Phenylalanine, tyrosine and tryptophan biosynthesis in Planococcus glaciei
Subsystem of 459472.19 (emmamglass/ProbioticsAndWomensHealth), a genome-scale metabolic model of Planococcus glaciei. It holds 19 reactions and 36 genes.
The model file names no subsystems; reactions are grouped by the subsystem or pathway that their identifiers have in BiGG, VMH, KEGG or MetaCyc, so a group may be only a fragment of its pathway.
Gene identifiers with a prefix, such as msu:MS0133, appear to be sequence matches in KEGG and can belong to other species.

1. Shikimate 5-Dehydrogenase (rxn27110_c), EC 1.1.1.25, 1.1.1.282
   Shikimate + NADP ⇌ 3-Dehydroshikimate + NADPH + H+  (cytosol)
   Genes: msu:MS0133 or puv:PUV_21100 or ptp:RCA23_c30470 or pgq:FK545_15720

2. 3-DEHYDROQUINATE-DEHYDRATASE-RXN (rxn30580_c), EC 4.2.1.10
   5-Dehydroquinate ⇌ H2O + 3-Dehydroshikimate  (cytosol)
   Genes: pgq:FK545_16130 or puv:PUV_21100

3. ATP:shikimate 3-phosphotransferase (rxn38710_c), EC 2.7.1.71
   ATP + Shikimate ⇌ 3-phosphoshikimate + ADP + H+  (cytosol)
   Genes: pgq:FK545_16090 or pgq:FK545_09030

4. 3-Phosphoshikimate 1-Carboxyvinyltransferase (rxn33166_c), EC 2.5.1.19
   Phosphoenolpyruvate + 3-phosphoshikimate → Phosphate + 5-O--1-Carboxyvinyl-3-phosphoshikimate  (cytosol)
   Genes: pgq:FK545_19280 or emg:BBD33_02220

5. Chorismate Synthase (rxn32460_c), EC 4.2.3.5
   5-O--1-Carboxyvinyl-3-phosphoshikimate → Phosphate + Chorismate  (cytosol)
   Genes: pto:PTO1520 or pgq:FK545_19300

6. ANS (rxn38043_c), EC 4.1.3.27
   L-Glutamine + Chorismate → Pyruvate + L-Glutamate + H+ + Anthranilate  (cytosol)
   Genes: pgq:FK545_06300 or pgq:FK545_08605 or pgq:FK545_08610

7. ANPRT (rxn38274_c), EC 2.4.2.18
   PRPP + Anthranilate → N-5-phosphoribosyl-anthranilate + PPi + H+  (cytosol)
   Genes: sat:SYN_02590 or pln:Plano_0370 or daa:AKL17_1428

8. Pra Isomerase (rxn28082_c), EC 5.3.1.24
   N-5-phosphoribosyl-anthranilate ⇌ 1-(2-carboxyphenylamino)-1-deoxyribulose 5-phosphate  (cytosol)
   Genes: pgq:FK545_09925

9. 1-(2-Carboxyphenylamino)-1-deoxy-D-ribulose-5-phosphate (rxn33706_c), EC 4.1.1.48
   1-(2-carboxyphenylamino)-1-deoxyribulose 5-phosphate + H+ → Indoleglycerol phosphate + H2O + CO2  (cytosol)
   Genes: pgq:FK545_09920

10. (1S,2R)-1-C-(Indol-3-Yl)Glycerol 3-Phosphate D-Glyceraldehyde-3-Phosphate-Lyase (rxn33281_c), EC 4.1.2.8, 4.2.1.20
   Indoleglycerol phosphate ⇌ indol + Glyceraldehyde3-phosphate  (cytosol)
   Genes: pku:AUO94_14700

11. L-Serine hydro-lyase (adding indoleglycerol-phosphate) (rxn30979_c), EC 4.2.1.122, 4.2.1.20
   L-Serine + indol → L-Tryptophan + H2O  (cytosol)
   Genes: pku:AUO94_14700

12. Chorismate Pyruvate-Lyase (Amino-Accepting; Anthranilate-Forming) (rxn32242_c), EC 4.1.3.27
   NH3 + Chorismate → H2O + Pyruvate + H+ + Anthranilate  (cytosol)
   Genes: pgq:FK545_06300 or pgq:FK545_08605 or pgq:FK545_08610

13. Chorismate Mutase (rxn33299_c), EC 5.4.99.5
   Chorismate → Prephenate  (cytosol)
   Genes: pgq:FK545_15500 or pgq:FK545_19290 or play:DNR44_014305

14. Prephenate Dehydratase (rxn33346_c), EC 4.2.1.51, 4.2.1.91
   Prephenate + H+ → Phenylpyruvate + H2O + CO2  (cytosol)
   Genes: alq:C7Y71_000395 or nal:B005_0259 or azc:AZC_2410 or pgq:FK545_15505 or oat:OAN307_c25980 or bfd:NCTC4823_02427 or kus:B9G99_07950 or ipo:Ilyop_1568 or ful:C4N20_13790 or mye:AB431_16090

15. L-arogenate:2-oxoglutarate aminotransferase (rxn37694_c), EC 2.6.1.57, 2.6.1.78
   Oxaloacetate + Pretyrosine ⇌ L-Aspartate + Prephenate  (cytosol)
   Genes: mdv:C5Q96_00430

16. Prephenate Dehydrogenase (rxn33078_c), EC 1.3.1.12
   NAD + Prephenate → NADH + CO2 + p-hydroxyphenylpyruvate  (cytosol)
   Genes: pgq:FK545_19285

17. L-Arogenate hydro-lyase (decarboxylating) (rxn19253_c), EC 4.2.1.51, 4.2.1.91
   Pretyrosine + H+ → L-Phenylalanine + H2O + CO2  (cytosol)
   Genes: alq:C7Y71_000395 or nal:B005_0259 or azc:AZC_2410 or pgq:FK545_15505 or oat:OAN307_c25980 or bfd:NCTC4823_02427 or kus:B9G99_07950 or ipo:Ilyop_1568 or ful:C4N20_13790 or mye:AB431_16090

18. Dahpsyn-Rxn.N (rxn38069_c), EC 2.5.1.54, 4.1.2.15
   H2O + Phosphoenolpyruvate + D-Erythrose4-phosphate → DAHP + Phosphate  (cytosol)
   Genes: play:DNR44_014305

19. 3-Dehydroquinate-Synthase-Rxn.D (rxn32559_c), EC 4.2.3.4
   DAHP → Phosphate + 5-Dehydroquinate  (cytosol)
   Genes: pln:Plano_1783

Genes: msu:MS0133, puv:PUV_21100, ptp:RCA23_c30470, pgq:FK545_15720, pgq:FK545_16090, pgq:FK545_09030, alq:C7Y71_000395, nal:B005_0259, azc:AZC_2410, pgq:FK545_15505, oat:OAN307_c25980, bfd:NCTC4823_02427, kus:B9G99_07950, ipo:Ilyop_1568, ful:C4N20_13790, mye:AB431_16090, sat:SYN_02590, pln:Plano_0370, daa:AKL17_1428, mdv:C5Q96_00430, pgq:FK545_09920, pgq:FK545_16130, pgq:FK545_06300, pgq:FK545_08605, pgq:FK545_08610, pku:AUO94_14700, pgq:FK545_15500, pgq:FK545_19290, play:DNR44_014305, pto:PTO1520, pgq:FK545_19300, pgq:FK545_09925, pln:Plano_1783, pgq:FK545_19280, emg:BBD33_02220, pgq:FK545_19285